One subsystem of Lactobacillus kalixensis DSM 16043 (Tjmoutinho/Lactobacillus), a genome-scale metabolic model of Lactobacillus kalixensis DSM 16043: 7 reactions and 9 genes.
The model file names no subsystems; reactions are grouped by the subsystem or pathway that their identifiers have in BiGG, VMH, KEGG or MetaCyc, so a group may be only a fragment of its pathway.

1. Succinate-semialdehyde:NADP+ oxidoreductase, EC 1.2.1.16, 1.2.1.79
   H2O + NADP + 4-Oxobutanoate => NADPH + Succinate + 2 H+  (cytosol)
   Genes: 1423763_._3_._peg_._153 or 1423763_._3_._peg_._818

2. L-Aspartate:ammonia ligase (AMP-forming), EC 6.3.1.1, 6.3.5.4
   ATP + NH3 + L-Aspartate => PPi + AMP + 2 H+ + L-Asparagine  (cytosol)
   Genes: 1423763_._3_._peg_._1226

3. Succinate-semialdehyde:NAD+ oxidoreductase, EC 1.2.1.16, 1.2.1.24
   H2O + NAD + 4-Oxobutanoate => NADH + Succinate + 2 H+  (cytosol)
   Genes: 1423763_._3_._peg_._153 or 1423763_._3_._peg_._818

4. Carbon-dioxide:ammonia ligase (ADP-forming,carbamate-phosphorylating), EC 6.3.4.16, 6.3.4.16-
   H2O + 2 ATP + CO2 + NH3 <=> 2 ADP + Phosphate + 3 H+ + Carbamoylphosphate  (cytosol)
   Genes: 1423763_._3_._peg_._1982

5. L-Aspartate:2-oxoglutarate aminotransferase, EC 2.6.1.1
   2-Oxoglutarate + L-Aspartate <=> L-Glutamate + Oxaloacetate  (cytosol)
   Genes: 1423763_._3_._peg_._1164 or 1423763_._3_._peg_._1869 or 1423763_._3_._peg_._708

6. L-Glutamate:ammonia ligase (ADP-forming), EC 6.3.1.2
   ATP + NH3 + L-Glutamate => ADP + Phosphate + L-Glutamine + H+  (cytosol)
   Genes: 1423763_._3_._peg_._949

7. L-aspartate:L-glutamine amido-ligase (AMP-forming), EC 6.3.5.4
   H2O + ATP + L-Aspartate + L-Glutamine => PPi + AMP + L-Glutamate + 2 H+ + L-Asparagine  (cytosol)
   Genes: 1423763_._3_._peg_._408

Genes: 1423763_._3_._peg_._153, 1423763_._3_._peg_._818, 1423763_._3_._peg_._408, 1423763_._3_._peg_._1226, 1423763_._3_._peg_._949, 1423763_._3_._peg_._1982, 1423763_._3_._peg_._1164, 1423763_._3_._peg_._1869, 1423763_._3_._peg_._708

Subsystem: Alanine, aspartate and glutamate metabolism